PlantCoreMetabolism v1.3.0 (ljs1002/Cannell-et-al-Marchantia-carbon-conversion-efficiency): genome-scale metabolic model of an organism or community that the file does not name
File Data 2.6 Marchantia.xml in the GitHub repository ljs1002/Cannell-et-al-Marchantia-carbon-conversion-efficiency.

The model has 974 reactions, 953 metabolites and 0 genes. Metabolites by compartment: plastid 351, cytoplasm 270, mitochondrion 124, biomass 67, peroxisome 56, vacuole 39, pool 16, extracellular 14, endoplasmic reticulum 6, mitochondrion innermembrane interacting with cristal space 4, mitochondrion innermembrane interacting with inter membrane space 4, thylakoid 1, mitochondrial intermembrane space 1.

Subsystems (reactions, genes):
- Reactions with no subsystem: 492, 0
- fatty acid biosynthesis: 60, 0
- gluconeogenesis: 23, 0
- TCA cycle variation IV: 23, 0
- biosynthesis of phenolics: 23, 0
- tRNA charging pathway: 20, 0
- glycolysis I: 20, 0
- glycolysis IV (plant cytosol): 18, 0
- Calvin-Benson-Bassham cycle: 18, 0
- TCA cycle variation III (eukaryotic): 17, 0
- formaldehyde assimilation III (dihydroxyacetone cycle): 16, 0
- Rubisco shunt: 14, 0
- formylTHF biosynthesis I: 13, 0
- glyoxylate cycle: 12, 0
- formylTHF biosynthesis II: 12, 0
- folate transformations: 11, 0
- histidine biosynthesis: 10, 0
- superpathway of glyoxylate cycle: 9, 0
- guanosine nucleotides less_thanigreater_thande novoless_than/igreater_than biosynthesis: 9, 0
- sucrose degradation III: 9, 0
- photorespiration: 9, 0
- lysine biosynthesis VI: 8, 0
- aerobic respiration -- electron donor II: 8, 0
- purine degradation II (anaerobic): 8, 0
- aspartate degradation II: 8, 0
- arginine biosynthesis II (acetyl cycle): 7, 0
- aerobic respiration -- electron donor III: 7, 0
- leucine biosynthesis: 7, 0
- chorismate biosynthesis: 7, 0
- adenosine nucleotides less_thanigreater_thande novoless_than/igreater_than biosynthesis: 7, 0
- ascorbate glutathione cycle: 7, 0
- chlorophyll cycle: 7, 0
- tryptophan biosynthesis: 6, 0
- starch biosynthesis: 6, 0
- isoleucine biosynthesis I (from threonine): 6, 0
- pentose phosphate pathway (non-oxidative branch): 6, 0
- valine degradation I: 6, 0
- citrulline biosynthesis: 6, 0
- arginine degradation VI (arginase 2 pathway): 6, 0
- leucine degradation I: 6, 0
- pentose phosphate pathway (oxidative branch): 6, 0
- proline biosynthesis II (from arginine): 6, 0
- Phosphatidylglycerol biosynthesis: 6, 0
- arginine biosynthesis III: 5, 0
- isoleucine biosynthesis IV: 5, 0
- 5-aminoimidazole ribonucleotide biosynthesis II: 5, 0
- urea cycle: 5, 0
- pyrimidine ribonucleotides interconversion: 5, 0
- tyrosine degradation I: 5, 0
- inosine-5&#039: 5, 0
- -phosphate biosynthesis II: 5, 0
- nitrate reduction II (assimilatory): 5, 0
- C4 photosynthetic carbon assimilation cycle: 5, 0
- isoleucine degradation I: 5, 0
- oxidative ethanol degradation I: 5, 0
- sucrose biosynthesis: 5, 0
- starch degradation: 5, 0
- GDP-glucose biosynthesis: 5, 0
- proline biosynthesis III: 5, 0
- proline biosynthesis I: 5, 0
- valine biosynthesis: 5, 0
- ammonia assimilation cycle II: 5, 0
- oxidative ethanol degradation III: 5, 0
- xanthophyll cycle: 4, 0
- antheraxanthin and violaxanthin biosynthesis: 4, 0
- choline biosynthesis I: 4, 0
- NAD/NADH phosphorylation and dephosphorylation: 4, 0
- alanine degradation II (to D-lactate): 4, 0
- glutamate degradation IV: 4, 0
- GDP-mannose biosynthesis I: 4, 0
- colanic acid building blocks biosynthesis: 4, 0
- GDP-mannose biosynthesis II: 4, 0
- &amp: 4, 0
- beta: 4, 0
- -alanine biosynthesis II: 4, 0
- cysteine biosynthesis I: 4, 0
- pentose phosphate pathway (partial): 4, 0
- -phosphate biosynthesis I: 4, 0
- nitrate reduction VI (assimilatory): 4, 0
- homoserine biosynthesis: 4, 0
- arginine degradation I (arginase pathway): 4, 0
- uridine-5&#039: 4, 0
- -phosphate biosynthesis: 4, 0
- purine degradation III (anaerobic): 4, 0
- glycogen degradation I: 4, 0
- glucose and glucose-1-phosphate degradation: 4, 0
- arginine biosynthesis IV: 4, 0
- folate polyglutamylation I: 4, 0
- glutamate degradation II: 4, 0
- ornithine biosynthesis: 3, 0
- phosphatidylcholine biosynthesis II: 3, 0
- alanine biosynthesis II: 3, 0
- serine biosynthesis: 3, 0
- tyrosine biosynthesis II: 3, 0
- fatty acid biosynthesis initiation I: 3, 0
- removal of superoxide radicals: 3, 0
- salvage pathways of purine nucleosides II (plant): 3, 0
- methionine biosynthesis I: 3, 0
- cyanate degradation: 3, 0
- lysine degradation II: 3, 0
- arginine biosynthesis I: 3, 0
- phenylalanine biosynthesis II: 3, 0
- sulfate reduction II (assimilatory): 3, 0
- glutathione redox reactions I: 3, 0
- formaldehyde oxidation V (tetrahydrofolate pathway): 3, 0
- galactose degradation II: 3, 0
- tetrahydrofolate biosynthesis I: 3, 0
- glycine biosynthesis I: 3, 0
- photosynthesis light reactions: 3, 0
- glutamine biosynthesis: 3, 0
- tyrosine biosynthesis I: 3, 0
- methionine biosynthesis II: 3, 0
- NADH to cytochrome less_thanigreater_thanboless_than/igreater_than oxidase electron transfer: 2, 0
- NADH to cytochrome less_thanigreater_thanbdless_than/igreater_than oxidase electron transfer: 2, 0
- methylerythritol phosphate pathway: 2, 0
- glycogen biosynthesis I (from ADP-D-Glucose): 2, 0
- less_thanigreater_thanmyoless_than/igreater_than-inositol biosynthesis: 2, 0
- 4-aminobutyrate degradation I: 2, 0
- CDP-diacylglycerol biosynthesis II: 2, 0
- ascorbate biosynthesis I (L-galactose pathway): 2, 0
- GDP-mannose metabolism: 2, 0
- salvage pathways of pyrimidine ribonucleotides: 2, 0
- purine degradation I (aerobic): 2, 0
- methionine degradation I (to homocysteine): 2, 0
- less_thanigreater_thanSless_than/igreater_than-adenosyl-L-methionine cycle: 2, 0
- formate oxidation to COless_thansubgreater_than2less_than/subgreater_than: 2, 0
- glycogen degradation II: 2, 0
- isoleucine degradation II: 2, 0
- citrulline-nitric oxide cycle: 2, 0
- tyrosine biosynthesis III: 2, 0
- superpathway of glycolysis, pyruvate dehydrogenase, TCA, and glyoxylate bypass: 2, 0
- pyruvate fermentation to acetate II: 2, 0
- UDP-D-xylose biosynthesis: 2, 0
- CDP-diacylglycerol biosynthesis I: 2, 0
- glutathione redox reactions II: 2, 0
- sorbitol biosynthesis I: 2, 0
- triacylglycerol biosynthesis: 2, 0
- threonine biosynthesis from homoserine: 2, 0
- citrulline degradation: 2, 0
- UDP-D-glucuronate biosynthesis (from less_thanigreater_thanmyoless_than/igreater_than-inositol): 2, 0
- trehalose degradation II (trehalase): 2, 0
- glycolysis III: 2, 0
- trehalose degradation V: 2, 0
- leucine degradation III: 2, 0
- valine degradation II: 2, 0
- acetate conversion to acetyl-CoA: 2, 0
- phosphatidylethanolamine biosynthesis II: 2, 0
- homocysteine and cysteine interconversion: 2, 0
- Lysophosphatidylcholine biosynthesis: 2, 0
- monogalactosyldiacylglycerol biosynthesis: 2, 0
- phosphatidylcholine biosynthesis IV: 1, 0
- polyhydroxybutyrate biosynthesis: 1, 0
- mevalonate pathway: 1, 0
- glycine biosynthesis III: 1, 0
- fructan degradation: 1, 0
- glycolate and glyoxylate degradation II: 1, 0
- urea degradation II: 1, 0
- tetrapyrrole biosynthesis I: 1, 0
- hypoglycin biosynthesis: 1, 0
- D-mannose degradation: 1, 0
- mannitol degradation II: 1, 0
- vitamin E biosynthesis: 1, 0
- arginine degradation VII (arginase 3 pathway): 1, 0
- proline degradation II: 1, 0
- urate biosynthesis: 1, 0
- pyruvate fermentation to ethanol II: 1, 0
- S-adenosylmethionine biosynthesis: 1, 0
- ethylene biosynthesis from methionine: 1, 0
- 2&#039: 1, 0
- -deoxymugineic acid phytosiderophore biosynthesis: 1, 0
- L-cysteine degradation II: 1, 0
- cellulose biosynthesis: 1, 0
- sulfate reduction I (assimilatory): 1, 0
- sulfate reduction III (dissimilatory): 1, 0
- sulfite oxidation III: 1, 0
- sulfate activation for sulfonation: 1, 0
- asparagine degradation I: 1, 0
- Choline biosynthesis: 1, 0
- glycolate and glyoxylate degradation I: 1, 0
- PC biosynthesis: 1, 0
- UDP-galactose biosynthesis (salvage pathway from galactose using UDP-glucose): 1, 0
- glycogen biosynthesis II (from UDP-D-Glucose): 1, 0
- PE biosynthesis: 1, 0
- mevalonate degradation: 1, 0
- tetrahydrofolate biosynthesis II: 1, 0
- glycine biosynthesis IV: 1, 0
- sucrose degradation I: 1, 0
- glutamate dependent acid resistance: 1, 0
- asparagine biosynthesis II: 1, 0
- glutamate biosynthesis V: 1, 0
- proline biosynthesis: 1, 0
- thioredoxin pathway: 1, 0
- xylan biosynthesis: 1, 0
- PRPP biosynthesis I: 1, 0
- choline biosynthesis III: 1, 0
- phosphatidylcholine biosynthesis I: 1, 0
- Exchange and demand reactions: 1, 0
- phenylalanine biosynthesis I: 1, 0
- glutamate biosynthesis IV: 1, 0
- tyrosine degradation III: 1, 0
- chlorophyll less_thanigreater_thanaless_than/igreater_than biosynthesis I: 1, 0
- sulfite oxidation IV: 1, 0
- Fe(III)-reduction and Fe(II) transport: 1, 0
- acetyl-CoA biosynthesis (from citrate): 1, 0
- 4-hydroxyphenylpyruvate biosynthesis: 1, 0
- lipid-independent phytate biosynthesis: 1, 0
- Triacylglycerol biosynthesis: 1, 0
- digalactosyldiacylglycerol biosynthesis: 1, 0
- Lysophosphatidylglycerol biosynthesis: 1, 0
- Phosphatidylinositol biosynthesis: 1, 0

Biomass reaction Biomass_tx: 0.167373 pHIS [biomass] + 0.145426 pILE [biomass] + 0.236522 pTHR [biomass] + 0.177173 pARG [biomass] + 0.144716 pASN [biomass] + 1.8 K [biomass] + 0.226147 pGLU [biomass] + 0.198098 pPHE [biomass] + 0.132549 pGLN [biomass] + 0.207132 pTYR [biomass] + 0.142032 pMET [biomass] + 0.385554 pASP [biomass] + 0.158572 pVAL [biomass] + 0.341537 pLYS [biomass] + 0.33684 pSER [biomass] + 0.230941 pGLY [biomass] + 0.232604 pALA [biomass] + 0.00534007 pLEU [biomass] + 0.88 Ca [biomass] + 0.58 Mg [biomass] => X_Biomass [pool]

Biomass reaction AraCoreBiomass: 0.00794575 pPHE [biomass] + 0.0170821 sGLU [biomass] + 0.0356604 pGLY [biomass] + 0.025767 pSER [biomass] + 0.0189782 sGLN [biomass] + 0.0108288 pARG [biomass] + 0.0250898 sALA [biomass] + 0.0348324 pALA [biomass] + 0.0475372 Ca [biomass] + 0.0313785 Mg [biomass] + 0.0137927 pLYS [biomass] + 0.0975059 K [biomass] + 0.0144337 sCIT [biomass] + 0.0051099 pTYR [biomass] + 0.0142154 pASP [biomass] + 0.00939622 pASN [biomass] + 0.00470635 sGABA [biomass] + 0.00322818 sSUC [biomass] + 0.00494756 sASP [biomass] + 0.00764461 sSUCROSE [biomass] + 0.0237828 pLEU [biomass] + 0.0235195 sMAL [biomass] + 0.0045932 pHIS [biomass] + 0.0121195 pILE [biomass] + 0.147137 Cellulose [biomass] + 0.173179 Xylan [biomass] + 0.0152072 pTHR [biomass] + 0.00894727 pGLN [biomass] + 0.0048084 Starch [biomass] + 0.00546343 pMET [biomass] + 0.00169343 Glycerol [biomass] + 0.000298527 sFUM [biomass] + 0.0218073 pVAL [biomass] + 0.0157228 pGLU [biomass] + 0.00418624 pCYS [biomass] + 0.0151668 pPRO [biomass] + 0.00203541 pTRP [biomass] + 0.0164615 Palmitate [biomass] + 0.00135611 CPD-9245 [biomass] + 0.000189662 (7Z,10Z,13Z)-hexadeca-7,10,13-trienoate [biomass] + 0.000166929 STEARIC-ACID [biomass] + 0.006566 OLEATE-CPD [biomass] + 0.00198572 Octadecadienoate [biomass] + 0.00229802 LINOLENIC_ACID [biomass] + 0.000438127 dihomo gamma-linolenate [biomass] + 0.00462159 arachidonic acid [biomass] + 0.00549668 (5Z,8Z,11Z,14Z,17Z)-icosapentaenoate [biomass] + 0.050671 homogalacturonan [biomass] => X_Biomass [pool]